Folate biosynthesis - Bacillus velezensis UCMB5033
KEGG pathway bama00790
Organism: Bacillus velezensis UCMB5033 (Prokaryotes > Bacteria > Bacilli > Bacillus)
The steps and any description are KEGG's general ones. This genome's genes are matched to them by orthology.
Class: Metabolism > Metabolism of cofactors and vitamins

Tetrahydrofolate biosynthesis, GTP => THF (module M00126, complete in this genome)
Step 1: GTP => Formamidopyrimidine nucleoside triphosphate. GTP + H2O <=> Formamidopyrimidine nucleoside triphosphate (R00428, EC 3.5.4.16). Catalysed by GTP cyclohydrolase IA: folEA (RBAU_2233).
Step 2: Formamidopyrimidine nucleoside triphosphate => 2,5-Diaminopyrimidine nucleoside triphosphate. Formamidopyrimidine nucleoside triphosphate + H2O <=> 2,5-Diaminopyrimidine nucleoside triphosphate + Formate (R05046, EC 3.5.4.16). Catalysed by GTP cyclohydrolase IA: folEA.
Step 3: 2,5-Diaminopyrimidine nucleoside triphosphate <=> 2,5-Diamino-6-(5'-triphosphoryl-3',4'-trihydroxy-2'-oxopentyl)-amino-4-oxopyrimidine (R05048, EC 3.5.4.16). Catalysed by GTP cyclohydrolase IA: folEA.
Step 4: 2,5-Diamino-6-(5'-triphosphoryl-3',4'-trihydroxy-2'-oxopentyl)-amino-4-oxopyrimidine => 7,8-Dihydroneopterin 3'-triphosphate. 7,8-Dihydroneopterin 3'-triphosphate + H2O <=> 2,5-Diamino-6-(5'-triphosphoryl-3',4'-trihydroxy-2'-oxopentyl)-amino-4-oxopyrimidine (R04639, EC 3.5.4.16). Catalysed by GTP cyclohydrolase IA: folEA.
Step 5: 7,8-Dihydroneopterin 3'-triphosphate => Dihydroneopterin phosphate. Reaction R04638. No gene is listed for this step.
Step 6: Dihydroneopterin phosphate => 7,8-Dihydroneopterin. Reaction R04621. No gene is listed for this step.
Alternative to steps 5-6: 7,8-Dihydroneopterin 3'-triphosphate => 7,8-Dihydroneopterin. 7,8-Dihydroneopterin 3'-triphosphate + 3 H2O <=> 7,8-Dihydroneopterin + 3 Orthophosphate (R04620, EC 3.1.3.1). Catalysed by alkaline phosphatase: phoA (RBAU_0930); alkaline phosphatase D: phoD (RBAU_0265).
Step 7: 7,8-Dihydroneopterin => 6-(Hydroxymethyl)-7,8-dihydropterin. 7,8-Dihydroneopterin <=> Glycolaldehyde + 6-(Hydroxymethyl)-7,8-dihydropterin (R03504, EC 4.1.2.25). Catalysed by 7,8-dihydroneopterin aldolase/epimerase/oxygenase: folB (RBAU_0083).
Step 8: 6-(Hydroxymethyl)-7,8-dihydropterin => 6-Hydroxymethyl-7,8-dihydropterin diphosphate. ATP + 6-(Hydroxymethyl)-7,8-dihydropterin <=> AMP + 6-Hydroxymethyl-7,8-dihydropterin diphosphate (R03503, EC 2.7.6.3). Catalysed by 2-amino-4-hydroxy-6-hydroxymethyldihydropteridine diphosphokinase: folK (RBAU_0084).
Step 9: From the product of step 7: 6-(Hydroxymethyl)-7,8-dihydropterin => Dihydropteroate. 6-(Hydroxymethyl)-7,8-dihydropterin + 4-Aminobenzoate <=> Dihydropteroate + H2O (R03066, EC 2.5.1.15). Catalysed by dihydropteroate synthase: folP (RBAU_0082).
Step 10: From the product of step 8: 6-Hydroxymethyl-7,8-dihydropterin diphosphate => Dihydropteroate. 6-Hydroxymethyl-7,8-dihydropterin diphosphate + 4-Aminobenzoate <=> Diphosphate + Dihydropteroate (R03067, EC 2.5.1.15). Catalysed by dihydropteroate synthase: folP.
Step 11: Dihydropteroate => Dihydrofolate. ATP + Dihydropteroate + L-Glutamate <=> ADP + Orthophosphate + Dihydrofolate (R02237, EC 6.3.2.12, 6.3.2.17). Catalysed by dihydrofolate synthase / folylpolyglutamate synthase: folC (RBAU_2651).
Step 12: Dihydrofolate <=> Tetrahydrofolate. Tetrahydrofolate + NAD+ <=> Dihydrofolate + NADH + H+ (R00936, EC 1.5.1.3). Catalysed by dihydrofolate reductase: dfrA (RBAU_1960), RBAU_2005. Alternatively: Tetrahydrofolate + NADP+ <=> Dihydrofolate + NADPH + H+ (R00939, EC 1.5.1.3). Catalysed by dihydrofolate reductase: dfrA, RBAU_2005.

PreQ1 biosynthesis, GTP => 7-Aminomethyl-7-deazaguanine (module M00988, complete in this genome)
Step 1: GTP => Formamidopyrimidine nucleoside triphosphate. Reaction R00428 (folEA), as in step 1 of module M00126.
Step 2: Formamidopyrimidine nucleoside triphosphate => 2,5-Diaminopyrimidine nucleoside triphosphate. Reaction R05046 (folEA), as in step 2 of module M00126.
Step 3: 2,5-Diaminopyrimidine nucleoside triphosphate => 2,5-Diamino-6-(5'-triphosphoryl-3',4'-trihydroxy-2'-oxopentyl)-amino-4-oxopyrimidine. Reaction R05048 (folEA), as in step 3 of module M00126.
Step 4: 2,5-Diamino-6-(5'-triphosphoryl-3',4'-trihydroxy-2'-oxopentyl)-amino-4-oxopyrimidine => 7,8-Dihydroneopterin 3'-triphosphate. Reaction R04639 (folEA), as in step 4 of module M00126.
Step 5: 7,8-Dihydroneopterin 3'-triphosphate => 6-Carboxy-5,6,7,8-tetrahydropterin. 7,8-Dihydroneopterin 3'-triphosphate + H2O <=> 6-Carboxy-5,6,7,8-tetrahydropterin + Acetaldehyde + Triphosphate (R09959, EC 4.1.2.50). Catalysed by 6-pyruvoyltetrahydropterin/6-carboxytetrahydropterin synthase: queD (RBAU_1329).
Step 6: 6-Carboxy-5,6,7,8-tetrahydropterin => 7-Carboxy-7-carbaguanine. 6-Carboxy-5,6,7,8-tetrahydropterin <=> 7-Carboxy-7-carbaguanine + Ammonia (R10002, EC 4.3.99.3). Catalysed by 7-carboxy-7-deazaguanine synthase: queE (RBAU_1330).
Step 7: 7-Carboxy-7-carbaguanine => 7-Cyano-7-carbaguanine. 2 ATP + Ammonia + 7-Carboxy-7-carbaguanine <=> 2 AMP + 2 Diphosphate + 7-Cyano-7-carbaguanine (R09978, EC 6.3.4.20). Catalysed by 7-cyano-7-deazaguanine synthase: queC (RBAU_1328).
Step 8: 7-Cyano-7-carbaguanine => 7-Aminomethyl-7-carbaguanine. 7-Aminomethyl-7-carbaguanine + 2 NADP+ <=> 7-Cyano-7-carbaguanine + 2 NADPH + 2 H+ (R07605, EC 1.7.1.13). Catalysed by 7-cyano-7-deazaguanine reductase: queF (RBAU_1331).

Molybdenum cofactor biosynthesis, GTP => molybdenum cofactor (module M00880, complete in this genome)
Step 1: GTP => (8S)-3',8-Cyclo-7,8-dihydroguanosine 5'-triphosphate. GTP + S-Adenosyl-L-methionine + Reduced acceptor <=> (8S)-3',8-Cyclo-7,8-dihydroguanosine 5'-triphosphate + 5'-Deoxyadenosine + L-Methionine + Acceptor (R09394, EC 4.1.99.22). Catalysed by GTP 3',8-cyclase: moaA (RBAU_3522).
Step 2: (8S)-3',8-Cyclo-7,8-dihydroguanosine 5'-triphosphate => Precursor Z. (8S)-3',8-Cyclo-7,8-dihydroguanosine 5'-triphosphate + H2O <=> Precursor Z + Diphosphate (R11372, EC 4.6.1.17). Catalysed by cyclic pyranopterin monophosphate synthase: moaC (RBAU_0596).
Step 3: Precursor Z => Molybdopterin. Precursor Z + 2 Thiocarboxy-[sulfur-carrier protein] <=> Molybdopterin + 2 Sulfur-carrier protein (R09395, EC 2.8.1.12). Catalysed by molybdopterin synthase catalytic subunit: moaE (RBAU_1389).
Step 4: Molybdopterin => Adenylated molybdopterin. ATP + Molybdopterin <=> Diphosphate + Adenylated molybdopterin (R09726, EC 2.7.7.75). Catalysed by molybdopterin adenylyltransferase: moaB (RBAU_2778).
Step 5: Adenylated molybdopterin => Molybdoenzyme molybdenum cofactor. Adenylated molybdopterin + Molybdate <=> Molybdoenzyme molybdenum cofactor + AMP + H2O (R09735, EC 2.10.1.1). Catalysed by molybdopterin molybdotransferase: moeA (RBAU_1387).

Further reactions
GTP => 2,5-Diamino-6-(5-phospho-D-ribosylamino)pyrimidin-4(3H)-one. GTP + 4 H2O <=> Formate + 2,5-Diamino-6-(5-phospho-D-ribosylamino)pyrimidin-4(3H)-one + 2 Orthophosphate (R00425, EC 3.5.4.25). Catalysed by 3,4-dihydroxy 2-butanone 4-phosphate synthase / GTP cyclohydrolase II: ribAB (RBAU_2279).
7,8-Dihydroneopterin 3'-triphosphate => 6-Pyruvoyltetrahydropterin. 7,8-Dihydroneopterin 3'-triphosphate <=> 6-Pyruvoyltetrahydropterin + Triphosphate (R04286, EC 4.2.3.12). Catalysed by 6-pyruvoyltetrahydropterin/6-carboxytetrahydropterin synthase: queD.
7,8-Dihydroneopterin => 7,8-Dihydroxanthopterin. 7,8-Dihydroneopterin + Oxygen <=> 7,8-Dihydroxanthopterin + Formate + Glycolaldehyde (R11037, EC 1.13.11.81). Catalysed by 7,8-dihydroneopterin aldolase/epimerase/oxygenase: folB.
7,8-Dihydroneopterin <=> 7,8-Dihydromonapterin (R11073, EC 5.1.99.8). Catalysed by 7,8-dihydroneopterin aldolase/epimerase/oxygenase: folB.
Dihydrofolate <=> Folate. Dihydrofolate + NAD+ <=> Folate + NADH + H+ (R02235, EC 1.5.1.3). Catalysed by dihydrofolate reductase: dfrA, RBAU_2005.
Folate => Tetrahydrofolate. Tetrahydrofolate + 2 NAD+ <=> Folate + 2 NADH + 2 H+ (R00937, EC 1.5.1.3). Catalysed by dihydrofolate reductase: dfrA, RBAU_2005.
Tetrahydrofolate <=> THF-L-glutamate. ATP + Tetrahydrofolate + L-Glutamate <=> ADP + Orthophosphate + THF-L-glutamate (R00942, EC 6.3.2.17). Catalysed by dihydrofolate synthase / folylpolyglutamate synthase: folC.
Folate => Tetrahydrofolate. Tetrahydrofolate + 2 NADP+ <=> Folate + 2 NADPH + 2 H+ (R00940, EC 1.5.1.3). Catalysed by dihydrofolate reductase: dfrA, RBAU_2005.
Dihydrofolate <=> Folate. Dihydrofolate + NADP+ <=> Folate + NADPH + H+ (R02236, EC 1.5.1.3). Catalysed by dihydrofolate reductase: dfrA, RBAU_2005.
7,8-Dihydrobiopterin => Tetrahydrobiopterin. Tetrahydrobiopterin + NADP+ <=> 7,8-Dihydrobiopterin + NADPH + H+ (R11765, EC 1.5.1.3). Catalysed by dihydrofolate reductase: dfrA, RBAU_2005.
Molybdoenzyme molybdenum cofactor => Guanylyl molybdenum cofactor. Molybdoenzyme molybdenum cofactor + GTP <=> Guanylyl molybdenum cofactor + Diphosphate (R11581, EC 2.7.7.77). Catalysed by molybdenum cofactor guanylyltransferase: mobA (RBAU_1385).
Molybdoenzyme molybdenum cofactor => Cytidylyl molybdenum cofactor. Molybdoenzyme molybdenum cofactor + CTP <=> Cytidylyl molybdenum cofactor + Diphosphate (R11582, EC 2.7.7.76). Catalysed by molybdenum cofactor cytidylyltransferase: RBAU_3832.
4-Amino-4-deoxychorismate => 4-Aminobenzoate. 4-Amino-4-deoxychorismate <=> 4-Aminobenzoate + Pyruvate (R05553, EC 4.1.3.38). Catalysed by 4-amino-4-deoxychorismate lyase: pabC (RBAU_0081).
Chorismate => 4-Amino-4-deoxychorismate. Chorismate + 2 L-Glutamine + H2O <=> 4-Amino-4-deoxychorismate + 2 L-Glutamate + Ammonia (R12939, EC 2.6.1.123). Catalysed by 4-amino-4-deoxychorismate synthase (2-amino-4-deoxychorismate-forming) component II: pabA (RBAU_0080); 4-amino-4-deoxychorismate synthase (2-amino-4-deoxychorismate-forming) component I: pabB (RBAU_0079).
THF-polyglutamate <=> THF-polyglutamate. ATP + THF-polyglutamate(n) + L-Glutamate <=> ADP + Orthophosphate + THF-polyglutamate(n+1) (R04241, EC 6.3.2.17). Catalysed by dihydrofolate synthase / folylpolyglutamate synthase: folC.

Modules complete in this genome
Tetrahydrofolate biosynthesis, GTP => THF (M00126)
Molybdenum cofactor biosynthesis, GTP => molybdenum cofactor (M00880)
PreQ1 biosynthesis, GTP => 7-Aminomethyl-7-deazaguanine (M00988)
